Arginine and Ornithine Degradation in Shewanella putrefaciens
Subsystem of Shewanella_putrefaciens_CN-32_SEED_model (yw595/SEED), a genome-scale metabolic model of Shewanella putrefaciens. It holds 6 reactions and 6 genes.

1. L-1-Pyrroline-5-carboxylate:NAD+ oxidoreductase, EC 1.5.1.12
   2 H2O + NAD + 1-Pyrroline-5-carboxylate <=> NADH + L-Glutamate + H+  (cytosol)
   Genes: peg.3254

2. N2-succinyl-L-ornithine:2-oxoglutarate 5-aminotransferase, EC 2.6.1.81
   2-Oxoglutarate + N2-Succinyl-L-ornithine <=> L-Glutamate + N-Succinyl-L-glutamate 5-semialdehyde  (cytosol)
   Genes: peg.664

3. N-succinyl-L-glutamate amidohydrolase, EC 3.5.1.96
   H2O + N-Succinyl-L-glutamate <=> L-Glutamate + Succinate  (cytosol)
   Genes: peg.1980

4. N-succinyl-L-glutamate 5-semialdehyde:NAD+ oxidoreductase, EC 1.2.1.71
   H2O + NAD + N-Succinyl-L-glutamate 5-semialdehyde <=> NADH + 2 H+ + N-Succinyl-L-glutamate  (cytosol)
   Genes: peg.666

5. succinyl-CoA:L-arginine N2-succinyltransferase, EC 2.3.1.109
   L-Arginine + Succinyl-CoA => CoA + H+ + N2-Succinyl-L-arginine  (cytosol)
   Genes: peg.665

6. N2-succinyl-L-arginine iminohydrolase (decarboxylating), EC 3.5.3.23
   2 H2O + 2 H+ + N2-Succinyl-L-arginine => CO2 + 2 NH3 + N2-Succinyl-L-ornithine  (cytosol)
   Genes: peg.2361

Genes: peg.666, peg.3254, peg.664, peg.665, peg.1980, peg.2361